adenosine deoxyribonucleotides de novo biosynthesis II in an organism or community that the file does not name
Subsystem of Rectum.out.p_ctg.gfa.seq.fa.len.circular.fa.121 (ParkinsonLab/ChickenGIT_modeling), a genome-scale metabolic model of an organism or community that the file does not name. It holds 4 reactions and 1 gene.

1. Anaerobic Adenosine desoxribonucleotide-triphosphate reductase (rxn90013_c0), EC 1.1.98.6
   H+ + ATP + Formate => H2O + CO2 + dATP  (cytosol)
   Genes: Rectum_out_p_ctg_gfa_seq_fa_len_circular_203566_205683

2. Anaerobic Cytosine desoxribonucleotide-triphosphate reductase (rxn90014_c0), EC 1.1.98.6
   H+ + Formate + CTP => H2O + CO2 + dCTP  (cytosol)
   Genes: Rectum_out_p_ctg_gfa_seq_fa_len_circular_203566_205683

3. Anaerobic Guanine desoxribonucleotide-triphosphate reductase (rxn90015_c0), EC 1.1.98.6
   H+ + Formate + GTP => H2O + CO2 + dGTP  (cytosol)
   Genes: Rectum_out_p_ctg_gfa_seq_fa_len_circular_203566_205683

4. Anaerobic Uridine desoxribonucleotide-triphosphate reductase (rxn90016_c0), EC 1.1.98.6
   H+ + Formate + UTP => H2O + CO2 + dUTP  (cytosol)
   Genes: Rectum_out_p_ctg_gfa_seq_fa_len_circular_203566_205683